Novobiocin biosynthesis in Thermus thermophilus (strain SG0.5JP17-16)
Subsystem of Path2Models BMID000000142810, a genome-scale metabolic model of Thermus thermophilus (strain SG0.5JP17-16). It holds 2 reactions and 4 genes.
The model assigns no subsystems; reactions are grouped by the KEGG pathway of their KEGG reaction, so a group may be only a fragment of its pathway. Arrows are two-way because the pipeline did not curate directions.

- 2-oxoglutarate + L-tyrosine zwitterion <-> 3-(4-hydroxyphenyl)pyruvate + L-glutamate in the intracellular. L-tyrosine:2-oxoglutarate aminotransferase (EC 2.6.1.1, 2.6.1.5, 2.6.1.57, 2.6.1.9), encoded by Ththe16_0341 or Ththe16_0428 or Ththe16_2306.
- prephenate + NAD(+) <-> NADH(2-) + CO(2) + 3-(4-hydroxyphenyl)pyruvate in the intracellular. Prephenate:NAD+ oxidoreductase(decarboxylating) (EC 1.3.1.12, 1.3.1.43, 1.3.1.52), encoded by Ththe16_0804.

Genes: Ththe16_0341, Ththe16_0428, Ththe16_2306, Ththe16_0804